Path2Models BMID000000140359: Pentose phosphate pathway
Organism: Clostridium botulinum (strain Hall / ATCC 3502 / NCTC 13319 / Type A)
27 reactions and 40 genes.
The model assigns no subsystems; reactions are grouped by the KEGG pathway of their KEGG reaction, so a group may be only a fragment of its pathway. Arrows are two-way because the pipeline did not curate directions.

reaction | equation | compartment | EC | gene rule | PMID
D-fructose-1,6-bisphosphate D-glyceraldehyde-3-phosphate-lyase (glycerone-phosphate-forming) | D-fructofuranose 1,6-bisphosphate(4-) <=> D-glyceraldehyde 3-phosphate + glycerone phosphate | intracellular | 4.1.2.13 | CLC_0249 or MetaCyc_GIWX_1278_MONOMER or MetaCyc_GIWX_225_MONOMER | -
D-glyceraldehyde 3-phosphate:NADP+ oxidoreductase | H2O + NADP(+) + D-glyceraldehyde 3-phosphate <=> 2 H(+) + 3-phospho-D-glycerate + NADPH | intracellular | 1.2.1.9 | CLC_1293 or CLC_1881 or MetaCyc_GIWX_1263_MONOMER | -
2-dehydro-3-deoxy-D-gluconate-6-phosphate D-glyceraldehyde-3-phosphate-lyase | pyruvate + D-glyceraldehyde 3-phosphate <=> 2-dehydro-3-deoxy-6-phosphonato-D-gluconate(3-) | intracellular | 4.1.2.-, 4.1.2.14 | CLC_0351 or MetaCyc_GIWX_326_MONOMER | -
ATP:2-dehydro-3-deoxy-D-gluconate 6-phosphotransferase | H(+) + 2-dehydro-3-deoxy-6-phosphonato-D-gluconate(3-) + ADP <=> ATP + 2-dehydro-3-deoxy-D-gluconate | intracellular | 2.7.1.45 | CLC_0352 or MetaCyc_GIWX_327_MONOMER | -
6-Phospho-D-gluconate hydro-lyase(2-dehydro-3-deoxy-6-phospho-D-gluconate-forming) | H2O + 2-dehydro-3-deoxy-6-phosphonato-D-gluconate(3-) <=> 6-phosphonatooxy-D-gluconate | intracellular | 4.2.1.12 | MetaCyc_GIWX_325_MONOMER | -
6-Phospho-D-glucono-1,5-lactone lactonohydrolase | H2O + 6-O-phosphono-D-glucono-1,5-lactone <=> H(+) + 6-phosphonatooxy-D-gluconate | intracellular | 3.1.1.31 | MetaCyc_GIWX_2674_MONOMER | -
6-phospho-D-gluconate:NADP+ 2-oxidoreductase (decarboxylating) | CO(2) + D-ribulose 5-phosphate(2-) + NADPH <=> 6-phosphonatooxy-D-gluconate + NADP(+) | intracellular | 1.1.1.-, 1.1.1.44 | - | -
D-glucose-6-phosphate:NADP+ 1-oxidoreductase | H(+) + 6-O-phosphono-D-glucono-1,5-lactone + NADPH <=> NADP(+) + beta-D-glucose 6-phosphate(2-) | intracellular | 1.1.1.49 | - | -
alpha-D-Glucose 6-phosphate ketol-isomerase | alpha-D-glucose 6-phosphate(2-) <=> beta-D-glucose 6-phosphate(2-) | intracellular | 5.1.3.15, 5.3.1.9 | CLC_3221 | -
2-deoxy-D-ribose-5-phosphate acetaldehyde-lyase (D-glyceraldehyde-3-phosphate-forming) | D-glyceraldehyde 3-phosphate + acetaldehyde <=> 2-deoxy-D-ribofuranose 5-phosphate(2-) | intracellular | 4.1.2.4 | CLC_1594 or MetaCyc_GIWX_1562_MONOMER | -
R02750 | H(+) + 2-deoxy-D-ribofuranose 5-phosphate(2-) + ADP <=> ATP + Deoxyribose | intracellular | 2.7.1.15 | CLC_1595 | -
2-deoxy-D-ribose 1-phosphate 1,5-phosphomutase | 2-deoxy-alpha-D-ribose 1-phosphate(2-) <=> 2-deoxy-D-ribofuranose 5-phosphate(2-) | intracellular | 5.4.2.7 | MetaCyc_GIWX_3540_MONOMER | -
Sedoheptulose-7-phosphate:D-glyceraldehyde-3-phosphate glycolaldehyde transferase | sedoheptulose 7-phosphate(2-) + D-glyceraldehyde 3-phosphate <=> D-xylulose 5-phosphate(2-) + D-ribose 5-phosphate | intracellular | 2.2.1.1 | CLC_3337 or CLC_3338 or MetaCyc_GIWX_3285_MONOMER | -
ATP:D-ribose-5-phosphate diphosphotransferase | H(+) + AMP + 5-phosphoribosyl diphosphate <=> ATP + D-ribose 5-phosphate | intracellular | 2.7.6.1 | CLC_3522 or MetaCyc_GIWX_3456_MONOMER | -
ATP:D-ribose 5-phosphotransferase | H(+) + ADP + D-ribose 5-phosphate <=> ATP + beta-D-ribose | intracellular | 2.7.1.15 | CLC_1595 | -
D-ribose-5-phosphate aldose-ketose-isomerase | D-ribulose 5-phosphate(2-) <=> D-ribose 5-phosphate | intracellular | 5.3.1.20, 5.3.1.6 | CLC_0192 or MetaCyc_GIWX_172_MONOMER | -
D-Ribose 1,5-phosphomutase | alpha-D-ribose 1-phosphate(2-) <=> D-ribose 5-phosphate | intracellular | 5.4.2.2, 5.4.2.7 | CLC_3018 | -
D-Ribulose-5-phosphate 3-epimerase | D-xylulose 5-phosphate(2-) <=> D-ribulose 5-phosphate(2-) | intracellular | 5.1.3.1 | CLC_2357 or MetaCyc_GIWX_2321_MONOMER | -
D-Fructose 6-phosphate:D-glyceraldehyde-3-phosphate glycolaldehyde transferase | D-xylulose 5-phosphate(2-) + D-erythrose 4-phosphate(2-) <=> D-glyceraldehyde 3-phosphate + beta-D-fructofuranose 6-phosphate(2-) | intracellular | 2.2.1.1 | CLC_3337 or CLC_3338 or MetaCyc_GIWX_3285_MONOMER | -
sedoheptulose-7-phosphate:D-glyceraldehyde-3-phosphate glyceronetransferase | D-erythrose 4-phosphate(2-) + beta-D-fructofuranose 6-phosphate(2-) <=> sedoheptulose 7-phosphate(2-) + D-glyceraldehyde 3-phosphate | intracellular | 2.2.1.2 | CLC_1331 or CLC_2097 or MetaCyc_GIWX_3303_MONOMER or MetaCyc_GIWX_1301_MONOMER or MetaCyc_GIWX_2065_MONOMER | -
D-Xylulose 5-phosphate D-glyceraldehyde-3-phosphate-lyase (adding phosphate; acetyl-phosphate-forming) | H2O + acetyl phosphate(2-) + D-glyceraldehyde 3-phosphate <=> D-xylulose 5-phosphate(2-) + phosphate | intracellular | 4.1.2.22, 4.1.2.9 | - | -
ATP:D-fructose-6-phosphate 1-phosphotransferase | H(+) + D-fructofuranose 1,6-bisphosphate(4-) + ADP <=> ATP + beta-D-fructofuranose 6-phosphate(2-) | intracellular | 2.7.1.11 | CLC_1938 or CLC_3316 or CLC_0589 or CLC_2489 or MetaCyc_GIWX_3263_MONOMER | -
D-Fructose-1,6-bisphosphate 1-phosphohydrolase | H2O + D-fructofuranose 1,6-bisphosphate(4-) <=> beta-D-fructofuranose 6-phosphate(2-) + phosphate | intracellular | 3.1.3.11 | CLC_0589 or CLC_2489 or CLC_1938 or CLC_3316 or MetaCyc_GIWX_561_MONOMER or MetaCyc_GIWX_2453_MONOMER | -
alpha-D-Glucose 6-phosphate ketol-isomerase | beta-D-fructofuranose 6-phosphate(2-) <=> alpha-D-glucose 6-phosphate(2-) | intracellular | 5.3.1.9 | CLC_3221 or MetaCyc_GIWX_3169_MONOMER | -
ADP:D-fructose-6-phosphate 1-phosphotransferase | H(+) + AMP + D-fructofuranose 1,6-bisphosphate(4-) <=> ADP + beta-D-fructofuranose 6-phosphate(2-) | intracellular | 2.7.1.146 | CLC_0589 or CLC_1938 or CLC_2489 or CLC_3316 | -
glyceraldehyde ferredoxin oxidoreductase | H(+) + reduced ferredoxin + D-glycerate <=> oxidized ferredoxin + H2O + D-glyceraldehyde | intracellular | 1.2.7.5 | CLC_1881 | -
D-Glucono-1,5-lactone lactonohydrolase | H2O + D-glucono-1,5-lactone <=> H(+) + D-gluconate | intracellular | 3.1.1.17 | - | -

Genes: CLC_0249, MetaCyc_GIWX_1278_MONOMER, MetaCyc_GIWX_225_MONOMER, CLC_1938, CLC_3316, CLC_0589, CLC_2489, MetaCyc_GIWX_3263_MONOMER, MetaCyc_GIWX_561_MONOMER, MetaCyc_GIWX_2453_MONOMER, CLC_3221, MetaCyc_GIWX_3169_MONOMER, CLC_1293, CLC_1881, MetaCyc_GIWX_1263_MONOMER, CLC_0351, MetaCyc_GIWX_326_MONOMER, CLC_1595, CLC_1594, MetaCyc_GIWX_1562_MONOMER, CLC_3522, MetaCyc_GIWX_3456_MONOMER, CLC_3337, CLC_3338, MetaCyc_GIWX_3285_MONOMER, CLC_0192, MetaCyc_GIWX_172_MONOMER, CLC_2357, MetaCyc_GIWX_2321_MONOMER, CLC_0352, MetaCyc_GIWX_327_MONOMER, CLC_1331, CLC_2097, MetaCyc_GIWX_3303_MONOMER, MetaCyc_GIWX_1301_MONOMER, MetaCyc_GIWX_2065_MONOMER, CLC_3018, MetaCyc_GIWX_2674_MONOMER, MetaCyc_GIWX_3540_MONOMER, MetaCyc_GIWX_325_MONOMER